1261066.4 (emmamglass/bacterialvaginosis_interactions): Peptidoglycan biosynthesis
Organism: Gardnerella vaginalis JCP8108
8 reactions and 6 genes.
The model file names no subsystems; reactions are grouped by the subsystem or pathway that their identifiers have in BiGG, VMH, KEGG or MetaCyc, so a group may be only a fragment of its pathway.
Identifiers like gvh:HMPREF9231_1087 are KEGG genes, often of other species, which seem to stand in for this genome's matching genes.

1. Udp-N-Acetylmuramoyl-L-Alanyl-D-Glutamyl-L-Lysine:Alanyl-D-Alanine Ligase (Adp-Forming) (rxn03140_c), EC 6.3.2.10
   UDP-N-acetylmuramoyl-L-alanyl-D-glutamyl-L-lysine + ATP + Ala-Ala <=> UDP-N-acetylmuramoyl-L-alanyl-D-glutamyl-L-lysyl-D-alanyl-D-alanine + ADP + Phosphate + H+  (cytosol)
   Genes: gvh:HMPREF9231_1087 or slac:SKTS_14590

2. Undecaprenyl-diphosphate phosphohydrolase (rxn03901_c), EC 3.6.1.27
   Bactoprenyl diphosphate + H2O => Phosphate + 2 H+ + Undecaprenylphosphate  (cytosol)
   Genes: lje:BUE77_02575

3. Udpmurac(Oyl-L-Ala-D-Gamma-Glu-L-Lys-D-Ala-D-Ala):Undecaprenyl-Phosphate Phospho-N-Acetylmuramoyl-Pentapeptide-Transferase (rxn03903_c), EC 2.7.8.13
   UDPMurAc(oyl-L-Ala-D-gamma-Glu-L-Lys-D-Ala-D-Ala) + Undecaprenylphosphate <=> MurAc(oyl-L-Ala-D-gamma-Glu-L-Lys-D-Ala-D-Ala)-diphospho- undecaprenol + UMP  (cytosol)
   Genes: gvh:HMPREF9231_1086

4. Udp-N-Acetylmuramoyl-L-Alanyl-Gamma-D-Glutamyl-Meso-2,6-Diaminopimeloyl-D-Alanyl-D-Alanine:Undecaprenyl-Phosphate Phospho-N-Acetylmuramoyl-Pentapeptide-Transferase (rxn03904_c), EC 2.7.8.13
   Undecaprenylphosphate + UDP-N-acetylmuramoyl-L-alanyl-D-glutamyl-6-carboxy-L-lysyl-D-alanyl- D-alanine <=> UMP + Undecaprenyl-diphospho-N-acetylmuramoyl-L-alanyl-D-glutamyl-meso-2-6-diaminopimeloyl-D-alanyl-D-alanine  (cytosol)
   Genes: gvh:HMPREF9231_1086

5. Udp-N-Acetyl-D-Glucosamine:Undecaprenyl-Diphospho-N-Acetylmuramoyl-L-Alanyl-Gamma-D-Glutamyl-Meso-2,6-Diaminopimeloyl-D-Alanyl-D-Alanine 4-Beta-N-Acetylglucosaminlytransferase (rxn03408_c), EC 2.4.1.227
   Undecaprenyl-diphospho-N-acetylmuramoyl-L-alanyl-D-glutamyl-meso-2-6-diaminopimeloyl-D-alanyl-D-alanine + UDP-N-acetylglucosamine <=> Undecaprenyl-diphospho-N-acetylmuramoyl--N-acetylglucosamine-L-ala-D-glu-meso-2-6-diaminopimeloyl-D-ala-D-ala + UDP  (cytosol)
   Genes: gvh:HMPREF9231_1083 or lxy:O159_16300

6. Udp-N-Acetyl-D-Glucosamine:N-Acetyl-Alpha-D-Muramyl(Oyl-L-Ala-Gamma-D-Glu-L-Lys-D-Ala-D-Ala)-Diphosphoundecaprenol 4-Beta-N-Acetylglucosaminlytransferase (rxn03933_c), EC 2.4.1.227
   MurAc(oyl-L-Ala-D-gamma-Glu-L-Lys-D-Ala-D-Ala)-diphospho- undecaprenol + UDP-N-acetylglucosamine <=> Undecaprenyl-diphospho-N-acetylmuramoyl-(N-acetylglucosamine)-L-alanyl-gamma-D-glutamyl-L-lysyl-D-alanyl-D-alanine + UDP  (cytosol)
   Genes: gvh:HMPREF9231_1083 or lxy:O159_16300

7. UDP-N-acetylmuramoyl-L-alanyl-D-glutamate:L-lysine ligase (rxn02010_c), EC 6.3.2.7
   ATP + L-Lysine + UDP-N-acetylmuramoyl-L-alanyl-D-glutamate => UDP-N-acetylmuramoyl-L-alanyl-gamma-D-glutamyl-L-lysine + ADP + Phosphate + H+  (cytosol)

8. UDP-N-acetylmuramoyl-L-alanyl-D-glutamyl-L-lysine:alanyl-D-alanine (rxn03141_c), EC 6.3.2.10
   UDP-N-acetylmuramoyl-L-alanyl-gamma-D-glutamyl-L-lysine + ATP + Ala-Ala => UDPMurAc(oyl-L-Ala-D-gamma-Glu-L-Lys-D-Ala-D-Ala) + ADP + Phosphate + H+  (cytosol)

Genes: gvh:HMPREF9231_1087, slac:SKTS_14590, gvh:HMPREF9231_1083, lxy:O159_16300, gvh:HMPREF9231_1086, lje:BUE77_02575